Path2Models BMID000000141834: Tryptophan metabolism
Organism: Corynebacterium diphtheriae (strain INCA 402)
4 reactions and 3 genes.
The model assigns no subsystems; reactions are grouped by the KEGG pathway of their KEGG reaction, so a group may be only a fragment of its pathway. Arrows are two-way because the pipeline did not curate directions.

reaction | equation | compartment | EC | gene rule | PMID
(S)-3-Hydroxybutanoyl-CoA hydro-lyase | H2O + crotonoyl-CoA(4-) <=> (S)-3-hydroxybutanoyl-CoA(4-) | intracellular | 4.2.1.-, 4.2.1.116, 4.2.1.17, 4.2.1.55 | CDB402_0699 | -
R02670 | 2 H(+) + 2 hydrogen peroxide + 2 superoxide + Cinnavalininate <=> 2 3-hydroxyanthranilate + 4 dioxygen | intracellular | 1.11.1.21, 1.11.1.6 | CDB402_0204 | -
R04293 | H2O + quinolinate(2-) <=> cis,cis-2-amino-3-(3-oxoprop-1-enyl)but-2-enedioate | intracellular | - | - | -
Indole-3-acetamide amidohydrolase | H2O + indole-3-acetamide <=> NH4(+) + indole-3-acetate | intracellular | 3.5.1.4 | MetaCyc_GI1X_2145_MONOMER | -

Genes: CDB402_0699, CDB402_0204, MetaCyc_GI1X_2145_MONOMER